aromatic biogenic amine degradation (bacteria) in an organism or community that the file does not name
Subsystem of GCA_003479805.1 (dienerlab/2026_strain_course), a genome-scale metabolic model of an organism or community that the file does not name. It holds 25 reactions and 1 gene.

1. 2,5-dioxopentanoate:NADP+ 5-oxidoreductase (rxn00196_c0), EC 1.2.1.3
   H2O + NADP + 2,5-Dioxopentanoate <=> 2 H+ + NADPH + 2-Oxoglutarate  (cytosol)
   Genes: QUHV01000007_1_54

2. Acetaldehyde:NAD+ oxidoreductase (rxn00506_c0), EC 1.2.1.3
   H2O + NAD + Acetaldehyde => 2 H+ + NADH + Acetate  (cytosol)
   Genes: QUHV01000007_1_54

3. 3-aminopropanal:NAD+ oxidoreductase (rxn00653_c0), EC 1.2.1.3
   2 H+ + NADH + beta-Alanine <=> H2O + NAD + 3-Aminopropanal  (cytosol)
   Genes: QUHV01000007_1_54

4. D-Glyceraldehyde:NAD+ oxidoreductase (rxn01286_c0), EC 1.2.1.3
   H2O + NAD + D-Glyceraldehyde => 2 H+ + NADH + Glycerate  (cytosol)
   Genes: QUHV01000007_1_54

5. 4-Aminobutyraldehyde:NAD+ oxidoreductase (rxn01459_c0), EC 1.2.1.3
   H2O + NADP + 4-Aminobutanal => 2 H+ + NADPH + GABA  (cytosol)
   Genes: QUHV01000007_1_54

6. 4-aminobutanal:NAD+ 1-oxidoreductase (rxn01851_c0), EC 1.2.1.3
   H2O + NAD + 4-Aminobutanal => 2 H+ + NADH + GABA  (cytosol)
   Genes: QUHV01000007_1_54

7. Indole-3-acetaldehyde:NAD+ oxidoreductase (rxn01937_c0), EC 1.2.1.3
   H2O + NAD + Indoleacetaldehyde <=> 2 H+ + NADH + Indoleacetate  (cytosol)
   Genes: QUHV01000007_1_54

8. 2-Propyn-1-al:NAD+ oxidoreductase (rxn02106_c0), EC 1.2.1.3
   H2O + NAD + 2-Propyn-1-al <=> 2 H+ + NADH + Propynoate  (cytosol)
   Genes: QUHV01000007_1_54

9. D-Glucuronolactone:NAD+ oxidoreductase (rxn02122_c0), EC 1.2.1.3
   2 H2O + NAD + Glucurone => 3 H+ + NADH + D-Glucarate  (cytosol)
   Genes: QUHV01000007_1_54

10. 4-Trimethylammoniobutanal:NAD+ 1-oxidoreductase (rxn02350_c0), EC 1.2.1.3
   H2O + NAD + 4-Trimethylammoniobutanal <=> 2 H+ + NADH + gamma-butyrobetaine  (cytosol)
   Genes: QUHV01000007_1_54

11. 3,4-Dihydroxyphenylacetaldehyde:NAD+ oxidoreductase (rxn02364_c0), EC 1.2.1.3
   H2O + NAD + Protocatechuatealdehyde <=> 2 H+ + NADH + Homoprotocatechuate  (cytosol)
   Genes: QUHV01000007_1_54

12. (S)-Methylmalonate semialdehyde:NAD+ oxidoreductase (rxn02729_c0), EC 1.2.1.3
   H2O + NAD + 3-Oxo-2-methylpropanoate <=> 2 H+ + NADH + Methylmalonate  (cytosol)
   Genes: QUHV01000007_1_54

13. Imidazole acetaldehyde:NAD+ oxidoreductase (rxn02853_c0), EC 1.2.1.3
   H2O + NAD + Imidazole acetaldehyde <=> 2 H+ + NADH + 4-Imidazoleacetate  (cytosol)
   Genes: QUHV01000007_1_54

14. 3alpha,7alpha-Dihydroxy-5beta-cholestan-26-al:NAD+ oxidoreductase (rxn03106_c0), EC 1.2.1.3
   H2O + NAD + 3alpha,7alpha-Dihydroxy-5beta-cholestan-26-al <=> 2 H+ + NADH + 3alpha,7alpha-Dihydroxy-5beta-cholestanate  (cytosol)
   Genes: QUHV01000007_1_54

15. 3,4-Dihydroxymandelaldehyde:NAD+ oxidoreductase (rxn03335_c0), EC 1.2.1.3
   H2O + NAD + 3,4-Dihydroxymandelaldehyde <=> 2 H+ + NADH + Dihydroxymandelic acid  (cytosol)
   Genes: QUHV01000007_1_54

16. 3-Methoxy-4-hydroxyphenylglycolaldehyde:NAD+ oxidoreductase (rxn03343_c0), EC 1.2.1.3
   H2O + NAD + 3-Methoxy-4-hydroxyphenylglycolaldehyde <=> 2 H+ + NADH + Vanillylmandelic acid  (cytosol)
   Genes: QUHV01000007_1_54

17. 5-Hydroxyindoleacetaldehyde:NAD+ oxidoreductase (rxn03354_c0), EC 1.2.1.3
   H2O + NAD + 5-Hydroxyindoleacetaldehyde <=> 2 H+ + NADH + 5-Hydroxyindoleacetate  (cytosol)
   Genes: QUHV01000007_1_54

18. N4-Acetylaminobutanal:NAD+ oxidoreductase (rxn03423_c0), EC 1.2.1.3
   H2O + NAD + N4-Acetylaminobutanal <=> 2 H+ + NADH + 4-Acetamidobutanoate  (cytosol)
   Genes: QUHV01000007_1_54

19. Chloroacetaldehyde:NAD+ oxidoreductase (rxn03598_c0), EC 1.2.1.3
   H2O + NAD + 2-Chloroethanal <=> 2 H+ + NADH + Chloroacetic acid  (cytosol)
   Genes: QUHV01000007_1_54

20. Aldehyde:NAD+ oxidoreductase (rxn04234_c0), EC 1.2.1.3
   H2O + NAD + Perillaldehyde <=> 2 H+ + NADH + Perillic acid  (cytosol)
   Genes: QUHV01000007_1_54

21. 1-octanal dehydrogenase (NAD+) (rxn09975_c0), EC 1.2.1.3
   H2O + NAD + octanal <=> 2 H+ + NADH + octanoate  (cytosol)
   Genes: QUHV01000007_1_54

22. fatty aldehyde dehydrogenase (rxn19124_c0), EC 1.2.1.3
   H2O + NAD + 1-Octanal <=> 2 H+ + NADH + octanoate  (cytosol)
   Genes: QUHV01000007_1_54

23. aldehyde dehydrogenase, putative / antiquitin, putative (rxn31363_c0), EC 1.2.1.3
   H2O + NADP + Acetaldehyde => 2 H+ + NADPH + Acetate  (cytosol)
   Genes: QUHV01000007_1_54

24. 3-Butyn-1-al:NAD+ oxidoreductase (rxn33160_c0), EC 1.2.1.3
   H2O + NAD + 3-Butyn-1-al <=> 2 H+ + NADH + 3-Butynoate  (cytosol)
   Genes: QUHV01000007_1_54

25. ALDEHYDE DEHYDROGENASE (rxn38862_c0), EC 1.2.1.3
   H2O + NAD + 2-Oxopropanal => 2 H+ + Pyruvate + NADH  (cytosol)
   Genes: QUHV01000007_1_54